Fatty acid metabolism - Enterobacter lignolyticus SCF1
KEGG pathway esc01212
Organism: Enterobacter lignolyticus SCF1 (Prokaryotes > Bacteria > Enterobacteria > Pluralibacter)
Genes are placed on KEGG's reference pathway by orthology. The organism may not use every step.
Class: Pathway map

[Fatty acid biosynthesis, elongation (module M00083, complete in this genome)]
1) Acetyl-[acyl-carrier protein] + Malonyl-[acyl-carrier protein] => Acetoacetyl-[acp]. Acetyl-[acyl-carrier protein] + Malonyl-[acyl-carrier protein] <=> Acetoacetyl-[acp] + CO2 + Acyl-carrier protein (R04355, EC 2.3.1.179, 2.3.1.41). Catalysed by 3-oxoacyl-[acyl-carrier-protein] synthase I: Entcl_0258, Entcl_1402; 3-oxoacyl-[acyl-carrier-protein] synthase II: Entcl_0255, Entcl_2698.
2) Acetoacetyl-[acp] => (3R)-3-Hydroxybutanoyl-[acyl-carrier protein]. (3R)-3-Hydroxybutanoyl-[acyl-carrier protein] + NADP+ <=> Acetoacetyl-[acp] + NADPH + H+ (R04533, EC 1.1.1.100). Catalysed by 3-oxoacyl-[acyl-carrier protein] reductase: Entcl_0256, Entcl_0658, Entcl_2700, Entcl_3468.
3) (3R)-3-Hydroxybutanoyl-[acyl-carrier protein] => But-2-enoyl-[acyl-carrier protein]. (3R)-3-Hydroxybutanoyl-[acyl-carrier protein] <=> But-2-enoyl-[acyl-carrier protein] + H2O (R04428, EC 4.2.1.59). Catalysed by 3-hydroxyacyl-[acyl-carrier protein] dehydratase / trans-2-decenoyl-[acyl-carrier protein] isomerase: Entcl_2843; 3-hydroxyacyl-[acyl-carrier-protein] dehydratase: Entcl_2818, Entcl_3557.
4) But-2-enoyl-[acyl-carrier protein] => Butyryl-[acp]. Butyryl-[acp] + NAD+ <=> But-2-enoyl-[acyl-carrier protein] + NADH + H+ (R04429, EC 1.3.1.9). Catalysed by enoyl-[acyl-carrier protein] reductase I: Entcl_2497; enoyl-[acyl-carrier protein] reductase / trans-2-enoyl-CoA reductase (NAD+): Entcl_2163. Alternatively: Butyryl-[acp] + NADP+ <=> But-2-enoyl-[acyl-carrier protein] + NADPH + H+ (R04430, EC 1.3.1.10). Catalysed by enoyl-[acyl-carrier protein] reductase I: Entcl_2497.
5) Butyryl-[acp] + Malonyl-[acyl-carrier protein] => 3-Oxohexanoyl-[acp]. Butyryl-[acp] + Malonyl-[acyl-carrier protein] <=> 3-Oxohexanoyl-[acp] + CO2 + Acyl-carrier protein (R04952, EC 2.3.1.179, 2.3.1.41). Catalysed by 3-oxoacyl-[acyl-carrier-protein] synthase I: Entcl_0258, Entcl_1402; 3-oxoacyl-[acyl-carrier-protein] synthase II: Entcl_0255, Entcl_2698.
6) 3-Oxohexanoyl-[acp] => (3R)-3-Hydroxyhexanoyl-[acyl-carrier protein]. (3R)-3-Hydroxyhexanoyl-[acyl-carrier protein] + NADP+ <=> 3-Oxohexanoyl-[acp] + NADPH + H+ (R04953, EC 1.1.1.100). Catalysed by 3-oxoacyl-[acyl-carrier protein] reductase: Entcl_0256, Entcl_0658, Entcl_2700, Entcl_3468.
7) (3R)-3-Hydroxyhexanoyl-[acyl-carrier protein] => trans-Hex-2-enoyl-[acp]. (3R)-3-Hydroxyhexanoyl-[acyl-carrier protein] <=> trans-Hex-2-enoyl-[acp] + H2O (R04954, EC 4.2.1.59). Catalysed by 3-hydroxyacyl-[acyl-carrier protein] dehydratase / trans-2-decenoyl-[acyl-carrier protein] isomerase: Entcl_2843; 3-hydroxyacyl-[acyl-carrier-protein] dehydratase: Entcl_2818, Entcl_3557.
8) trans-Hex-2-enoyl-[acp] => Hexanoyl-[acp]. Hexanoyl-[acp] + NAD+ <=> trans-Hex-2-enoyl-[acp] + NADH + H+ (R04955, EC 1.3.1.9). Catalysed by enoyl-[acyl-carrier protein] reductase I: Entcl_2497; enoyl-[acyl-carrier protein] reductase / trans-2-enoyl-CoA reductase (NAD+): Entcl_2163. Alternatively: Hexanoyl-[acp] + NADP+ <=> trans-Hex-2-enoyl-[acp] + NADPH + H+ (R04956, EC 1.3.1.10). Catalysed by enoyl-[acyl-carrier protein] reductase I: Entcl_2497.
9) Hexanoyl-[acp] + Malonyl-[acyl-carrier protein] => 3-Oxooctanoyl-[acp]. Hexanoyl-[acp] + Malonyl-[acyl-carrier protein] <=> 3-Oxooctanoyl-[acp] + CO2 + Acyl-carrier protein (R04957, EC 2.3.1.179, 2.3.1.41). Catalysed by 3-oxoacyl-[acyl-carrier-protein] synthase I: Entcl_0258, Entcl_1402; 3-oxoacyl-[acyl-carrier-protein] synthase II: Entcl_0255, Entcl_2698.
10) 3-Oxooctanoyl-[acp] => (3R)-3-Hydroxyoctanoyl-[acyl-carrier protein]. (3R)-3-Hydroxyoctanoyl-[acyl-carrier protein] + NADP+ <=> 3-Oxooctanoyl-[acp] + NADPH + H+ (R04536, EC 1.1.1.100). Catalysed by 3-oxoacyl-[acyl-carrier protein] reductase: Entcl_0256, Entcl_0658, Entcl_2700, Entcl_3468.
11) (3R)-3-Hydroxyoctanoyl-[acyl-carrier protein] => trans-Oct-2-enoyl-[acp]. (3R)-3-Hydroxyoctanoyl-[acyl-carrier protein] <=> trans-Oct-2-enoyl-[acp] + H2O (R04537, EC 4.2.1.59). Catalysed by 3-hydroxyacyl-[acyl-carrier protein] dehydratase / trans-2-decenoyl-[acyl-carrier protein] isomerase: Entcl_2843; 3-hydroxyacyl-[acyl-carrier-protein] dehydratase: Entcl_2818, Entcl_3557.
12) trans-Oct-2-enoyl-[acp] => Octanoyl-[acp]. Octanoyl-[acp] + NAD+ <=> trans-Oct-2-enoyl-[acp] + NADH + H+ (R04958, EC 1.3.1.9). Catalysed by enoyl-[acyl-carrier protein] reductase I: Entcl_2497; enoyl-[acyl-carrier protein] reductase / trans-2-enoyl-CoA reductase (NAD+): Entcl_2163. Alternatively: Octanoyl-[acp] + NADP+ <=> trans-Oct-2-enoyl-[acp] + NADPH + H+ (R04959, EC 1.3.1.10). Catalysed by enoyl-[acyl-carrier protein] reductase I: Entcl_2497.
13) Octanoyl-[acp] + Malonyl-[acyl-carrier protein] => 3-Oxodecanoyl-[acp]. Octanoyl-[acp] + Malonyl-[acyl-carrier protein] <=> 3-Oxodecanoyl-[acp] + CO2 + Acyl-carrier protein (R04960, EC 2.3.1.179, 2.3.1.41). Catalysed by 3-oxoacyl-[acyl-carrier-protein] synthase I: Entcl_0258, Entcl_1402; 3-oxoacyl-[acyl-carrier-protein] synthase II: Entcl_0255, Entcl_2698.
14) 3-Oxodecanoyl-[acp] => (3R)-3-Hydroxydecanoyl-[acyl-carrier protein]. (3R)-3-Hydroxydecanoyl-[acyl-carrier protein] + NADP+ <=> 3-Oxodecanoyl-[acp] + NADPH (R04534, EC 1.1.1.100). Catalysed by 3-oxoacyl-[acyl-carrier protein] reductase: Entcl_0256, Entcl_0658, Entcl_2700, Entcl_3468.
15) (3R)-3-Hydroxydecanoyl-[acyl-carrier protein] => trans-Dec-2-enoyl-[acp]. (3R)-3-Hydroxydecanoyl-[acyl-carrier protein] <=> trans-Dec-2-enoyl-[acp] + H2O (R04535, EC 4.2.1.59). Catalysed by 3-hydroxyacyl-[acyl-carrier protein] dehydratase / trans-2-decenoyl-[acyl-carrier protein] isomerase: Entcl_2843; 3-hydroxyacyl-[acyl-carrier-protein] dehydratase: Entcl_2818, Entcl_3557.
16) trans-Dec-2-enoyl-[acp] => Decanoyl-[acp]. Decanoyl-[acp] + NAD+ <=> trans-Dec-2-enoyl-[acp] + NADH + H+ (R04961, EC 1.3.1.9). Catalysed by enoyl-[acyl-carrier protein] reductase I: Entcl_2497; enoyl-[acyl-carrier protein] reductase / trans-2-enoyl-CoA reductase (NAD+): Entcl_2163. Alternatively: Decanoyl-[acp] + NADP+ <=> trans-Dec-2-enoyl-[acp] + NADPH + H+ (R04962, EC 1.3.1.10). Catalysed by enoyl-[acyl-carrier protein] reductase I: Entcl_2497.
17) Decanoyl-[acp] + Malonyl-[acyl-carrier protein] => 3-Oxododecanoyl-[acp]. Decanoyl-[acp] + Malonyl-[acyl-carrier protein] <=> 3-Oxododecanoyl-[acp] + CO2 + Acyl-carrier protein (R04963, EC 2.3.1.179, 2.3.1.41). Catalysed by 3-oxoacyl-[acyl-carrier-protein] synthase I: Entcl_0258, Entcl_1402; 3-oxoacyl-[acyl-carrier-protein] synthase II: Entcl_0255, Entcl_2698.
18) 3-Oxododecanoyl-[acp] => (3R)-3-Hydroxydodecanoyl-[acyl-carrier protein]. (3R)-3-Hydroxydodecanoyl-[acyl-carrier protein] + NADP+ <=> 3-Oxododecanoyl-[acp] + NADPH + H+ (R04964, EC 1.1.1.100). Catalysed by 3-oxoacyl-[acyl-carrier protein] reductase: Entcl_0256, Entcl_0658, Entcl_2700, Entcl_3468.
19) (3R)-3-Hydroxydodecanoyl-[acyl-carrier protein] => trans-Dodec-2-enoyl-[acp]. (3R)-3-Hydroxydodecanoyl-[acyl-carrier protein] <=> trans-Dodec-2-enoyl-[acp] + H2O (R04965, EC 4.2.1.59). Catalysed by 3-hydroxyacyl-[acyl-carrier protein] dehydratase / trans-2-decenoyl-[acyl-carrier protein] isomerase: Entcl_2843; 3-hydroxyacyl-[acyl-carrier-protein] dehydratase: Entcl_2818, Entcl_3557.
20) trans-Dodec-2-enoyl-[acp] => Dodecanoyl-[acyl-carrier protein]. Dodecanoyl-[acyl-carrier protein] + NAD+ <=> trans-Dodec-2-enoyl-[acp] + NADH + H+ (R04724, EC 1.3.1.9). Catalysed by enoyl-[acyl-carrier protein] reductase I: Entcl_2497; enoyl-[acyl-carrier protein] reductase / trans-2-enoyl-CoA reductase (NAD+): Entcl_2163. Alternatively: Dodecanoyl-[acyl-carrier protein] + NADP+ <=> trans-Dodec-2-enoyl-[acp] + NADPH + H+ (R04725, EC 1.3.1.10). Catalysed by enoyl-[acyl-carrier protein] reductase I: Entcl_2497.
21) Dodecanoyl-[acyl-carrier protein] + Malonyl-[acyl-carrier protein] => 3-Oxotetradecanoyl-[acp]. Dodecanoyl-[acyl-carrier protein] + Malonyl-[acyl-carrier protein] <=> 3-Oxotetradecanoyl-[acp] + CO2 + Acyl-carrier protein (R04726, EC 2.3.1.179, 2.3.1.41). Catalysed by 3-oxoacyl-[acyl-carrier-protein] synthase I: Entcl_0258, Entcl_1402; 3-oxoacyl-[acyl-carrier-protein] synthase II: Entcl_0255, Entcl_2698.
22) 3-Oxotetradecanoyl-[acp] => (3R)-3-Hydroxytetradecanoyl-[acyl-carrier protein]. (3R)-3-Hydroxytetradecanoyl-[acyl-carrier protein] + NADP+ <=> 3-Oxotetradecanoyl-[acp] + NADPH + H+ (R04566, EC 1.1.1.100). Catalysed by 3-oxoacyl-[acyl-carrier protein] reductase: Entcl_0256, Entcl_0658, Entcl_2700, Entcl_3468.
23) (3R)-3-Hydroxytetradecanoyl-[acyl-carrier protein] => trans-Tetradec-2-enoyl-[acp]. (3R)-3-Hydroxytetradecanoyl-[acyl-carrier protein] <=> trans-Tetradec-2-enoyl-[acp] + H2O (R04568, EC 4.2.1.59). Catalysed by 3-hydroxyacyl-[acyl-carrier protein] dehydratase / trans-2-decenoyl-[acyl-carrier protein] isomerase: Entcl_2843; 3-hydroxyacyl-[acyl-carrier-protein] dehydratase: Entcl_2818, Entcl_3557.
24) trans-Tetradec-2-enoyl-[acp] => Tetradecanoyl-[acp]. Tetradecanoyl-[acp] + NAD+ <=> trans-Tetradec-2-enoyl-[acp] + NADH + H+ (R04966, EC 1.3.1.9). Catalysed by enoyl-[acyl-carrier protein] reductase I: Entcl_2497; enoyl-[acyl-carrier protein] reductase / trans-2-enoyl-CoA reductase (NAD+): Entcl_2163. Alternatively: Tetradecanoyl-[acp] + NADP+ <=> trans-Tetradec-2-enoyl-[acp] + NADPH + H+ (R04967, EC 1.3.1.10). Catalysed by enoyl-[acyl-carrier protein] reductase I: Entcl_2497.
25) Tetradecanoyl-[acp] + Malonyl-[acyl-carrier protein] => 3-Oxohexadecanoyl-[acp]. Tetradecanoyl-[acp] + Malonyl-[acyl-carrier protein] <=> 3-Oxohexadecanoyl-[acp] + CO2 + Acyl-carrier protein (R04968, EC 2.3.1.179, 2.3.1.41). Catalysed by 3-oxoacyl-[acyl-carrier-protein] synthase I: Entcl_0258, Entcl_1402; 3-oxoacyl-[acyl-carrier-protein] synthase II: Entcl_0255, Entcl_2698.
26) 3-Oxohexadecanoyl-[acp] => (3R)-3-Hydroxypalmitoyl-[acyl-carrier protein]. (3R)-3-Hydroxypalmitoyl-[acyl-carrier protein] + NADP+ <=> 3-Oxohexadecanoyl-[acp] + NADPH + H+ (R04543, EC 1.1.1.100). Catalysed by 3-oxoacyl-[acyl-carrier protein] reductase: Entcl_0256, Entcl_0658, Entcl_2700, Entcl_3468.
27) (3R)-3-Hydroxypalmitoyl-[acyl-carrier protein] => trans-Hexadec-2-enoyl-[acp]. (3R)-3-Hydroxypalmitoyl-[acyl-carrier protein] <=> trans-Hexadec-2-enoyl-[acp] + H2O (R04544, EC 4.2.1.59). Catalysed by 3-hydroxyacyl-[acyl-carrier protein] dehydratase / trans-2-decenoyl-[acyl-carrier protein] isomerase: Entcl_2843; 3-hydroxyacyl-[acyl-carrier-protein] dehydratase: Entcl_2818, Entcl_3557.
28) trans-Hexadec-2-enoyl-[acp] => Hexadecanoyl-[acp]. Hexadecanoyl-[acp] + NAD+ <=> trans-Hexadec-2-enoyl-[acp] + NADH + H+ (R04969, EC 1.3.1.9). Catalysed by enoyl-[acyl-carrier protein] reductase I: Entcl_2497; enoyl-[acyl-carrier protein] reductase / trans-2-enoyl-CoA reductase (NAD+): Entcl_2163. Alternatively: Hexadecanoyl-[acp] + NADP+ <=> trans-Hexadec-2-enoyl-[acp] + NADPH + H+ (R04970, EC 1.3.1.10). Catalysed by enoyl-[acyl-carrier protein] reductase I: Entcl_2497.

[beta-Oxidation (module M00087, complete in this genome)]
1) Palmitoyl-CoA => trans-Hexadec-2-enoyl-CoA. Palmitoyl-CoA + FAD <=> trans-Hexadec-2-enoyl-CoA + FADH2 (R01279, EC 1.3.99.-). Catalysed by acyl-CoA dehydrogenase: Entcl_3493.
2) trans-Hexadec-2-enoyl-CoA <=> (S)-3-Hydroxyhexadecanoyl-CoA. (S)-3-Hydroxyhexadecanoyl-CoA <=> trans-Hexadec-2-enoyl-CoA + H2O (R04738, EC 4.2.1.17). Catalysed by enoyl-CoA hydratase: Entcl_2417; 3-hydroxyacyl-CoA dehydrogenase / enoyl-CoA hydratase / 3-hydroxybutyryl-CoA epimerase: Entcl_1392; 3-hydroxyacyl-CoA dehydrogenase / enoyl-CoA hydratase / 3-hydroxybutyryl-CoA epimerase / enoyl-CoA isomerase: Entcl_4192.
3) (S)-3-Hydroxyhexadecanoyl-CoA <=> 3-Oxopalmitoyl-CoA. (S)-3-Hydroxyhexadecanoyl-CoA + NAD+ <=> 3-Oxopalmitoyl-CoA + NADH + H+ (R04737, EC 1.1.1.35). Catalysed by 3-hydroxyacyl-CoA dehydrogenase / enoyl-CoA hydratase / 3-hydroxybutyryl-CoA epimerase: Entcl_1392; 3-hydroxyacyl-CoA dehydrogenase / enoyl-CoA hydratase / 3-hydroxybutyryl-CoA epimerase / enoyl-CoA isomerase: Entcl_4192.
4) 3-Oxopalmitoyl-CoA <=> Tetradecanoyl-CoA + Acetyl-CoA. Tetradecanoyl-CoA + Acetyl-CoA <=> CoA + 3-Oxopalmitoyl-CoA (R03991, EC 2.3.1.16). Catalysed by acetyl-CoA acyltransferase: Entcl_1391, Entcl_4193.
5) Tetradecanoyl-CoA => trans-Tetradec-2-enoyl-CoA. Tetradecanoyl-CoA + FAD <=> trans-Tetradec-2-enoyl-CoA + FADH2 (R03990, EC 1.3.99.-). Catalysed by acyl-CoA dehydrogenase: Entcl_3493.
6) trans-Tetradec-2-enoyl-CoA <=> (S)-3-Hydroxytetradecanoyl-CoA. (S)-3-Hydroxytetradecanoyl-CoA <=> trans-Tetradec-2-enoyl-CoA + H2O (R04740, EC 4.2.1.17). Catalysed by enoyl-CoA hydratase: Entcl_2417; 3-hydroxyacyl-CoA dehydrogenase / enoyl-CoA hydratase / 3-hydroxybutyryl-CoA epimerase: Entcl_1392; 3-hydroxyacyl-CoA dehydrogenase / enoyl-CoA hydratase / 3-hydroxybutyryl-CoA epimerase / enoyl-CoA isomerase: Entcl_4192.
7) (S)-3-Hydroxytetradecanoyl-CoA <=> 3-Oxotetradecanoyl-CoA. (S)-3-Hydroxytetradecanoyl-CoA + NAD+ <=> 3-Oxotetradecanoyl-CoA + NADH (R04739, EC 1.1.1.35). Catalysed by 3-hydroxyacyl-CoA dehydrogenase / enoyl-CoA hydratase / 3-hydroxybutyryl-CoA epimerase: Entcl_1392; 3-hydroxyacyl-CoA dehydrogenase / enoyl-CoA hydratase / 3-hydroxybutyryl-CoA epimerase / enoyl-CoA isomerase: Entcl_4192.
8) 3-Oxotetradecanoyl-CoA <=> Lauroyl-CoA + Acetyl-CoA. Lauroyl-CoA + Acetyl-CoA <=> CoA + 3-Oxotetradecanoyl-CoA (R03858, EC 2.3.1.16). Catalysed by acetyl-CoA acyltransferase: Entcl_1391, Entcl_4193.
9) Lauroyl-CoA => 2-trans-Dodecenoyl-CoA. Lauroyl-CoA + FAD <=> 2-trans-Dodecenoyl-CoA + FADH2 (R03857, EC 1.3.99.-). Catalysed by acyl-CoA dehydrogenase: Entcl_3493.
10) 2-trans-Dodecenoyl-CoA <=> (S)-3-Hydroxydodecanoyl-CoA. (S)-3-Hydroxydodecanoyl-CoA <=> 2-trans-Dodecenoyl-CoA + H2O (R04170, EC 4.2.1.17). Catalysed by enoyl-CoA hydratase: Entcl_2417; 3-hydroxyacyl-CoA dehydrogenase / enoyl-CoA hydratase / 3-hydroxybutyryl-CoA epimerase: Entcl_1392; 3-hydroxyacyl-CoA dehydrogenase / enoyl-CoA hydratase / 3-hydroxybutyryl-CoA epimerase / enoyl-CoA isomerase: Entcl_4192.
11) (S)-3-Hydroxydodecanoyl-CoA <=> 3-Oxododecanoyl-CoA. (S)-3-Hydroxydodecanoyl-CoA + NAD+ <=> 3-Oxododecanoyl-CoA + NADH + H+ (R04741, EC 1.1.1.35). Catalysed by 3-hydroxyacyl-CoA dehydrogenase / enoyl-CoA hydratase / 3-hydroxybutyryl-CoA epimerase: Entcl_1392; 3-hydroxyacyl-CoA dehydrogenase / enoyl-CoA hydratase / 3-hydroxybutyryl-CoA epimerase / enoyl-CoA isomerase: Entcl_4192.
12) 3-Oxododecanoyl-CoA <=> Decanoyl-CoA + Acetyl-CoA. Decanoyl-CoA + Acetyl-CoA <=> CoA + 3-Oxododecanoyl-CoA (R04742, EC 2.3.1.16). Catalysed by acetyl-CoA acyltransferase: Entcl_1391, Entcl_4193.
13) Decanoyl-CoA => trans-Dec-2-enoyl-CoA. Decanoyl-CoA + FAD <=> trans-Dec-2-enoyl-CoA + FADH2 (R04754, EC 1.3.99.-). Catalysed by acyl-CoA dehydrogenase: Entcl_3493.
14) trans-Dec-2-enoyl-CoA <=> (S)-Hydroxydecanoyl-CoA. (S)-Hydroxydecanoyl-CoA <=> trans-Dec-2-enoyl-CoA + H2O (R04744, EC 4.2.1.17). Catalysed by enoyl-CoA hydratase: Entcl_2417; 3-hydroxyacyl-CoA dehydrogenase / enoyl-CoA hydratase / 3-hydroxybutyryl-CoA epimerase: Entcl_1392; 3-hydroxyacyl-CoA dehydrogenase / enoyl-CoA hydratase / 3-hydroxybutyryl-CoA epimerase / enoyl-CoA isomerase: Entcl_4192.
15) (S)-Hydroxydecanoyl-CoA <=> 3-Oxodecanoyl-CoA. Reaction R04743. No gene is listed for this step.
16) 3-Oxodecanoyl-CoA <=> Octanoyl-CoA + Acetyl-CoA. Octanoyl-CoA + Acetyl-CoA <=> CoA + 3-Oxodecanoyl-CoA (R03778, EC 2.3.1.16). Catalysed by acetyl-CoA acyltransferase: Entcl_1391, Entcl_4193.
17) Octanoyl-CoA => trans-Oct-2-enoyl-CoA. Octanoyl-CoA + FAD <=> trans-Oct-2-enoyl-CoA + FADH2 (R03777, EC 1.3.99.-). Catalysed by acyl-CoA dehydrogenase: Entcl_3493.
18) trans-Oct-2-enoyl-CoA <=> (S)-3-Hydroxyoctanoyl-CoA. (S)-3-Hydroxyoctanoyl-CoA <=> trans-Oct-2-enoyl-CoA + H2O (R04746, EC 4.2.1.17). Catalysed by enoyl-CoA hydratase: Entcl_2417; 3-hydroxyacyl-CoA dehydrogenase / enoyl-CoA hydratase / 3-hydroxybutyryl-CoA epimerase: Entcl_1392; 3-hydroxyacyl-CoA dehydrogenase / enoyl-CoA hydratase / 3-hydroxybutyryl-CoA epimerase / enoyl-CoA isomerase: Entcl_4192.
19) (S)-3-Hydroxyoctanoyl-CoA <=> 3-Oxooctanoyl-CoA. (S)-3-Hydroxyoctanoyl-CoA + NAD+ <=> 3-Oxooctanoyl-CoA + NADH + H+ (R04745, EC 1.1.1.35). Catalysed by 3-hydroxyacyl-CoA dehydrogenase / enoyl-CoA hydratase / 3-hydroxybutyryl-CoA epimerase: Entcl_1392; 3-hydroxyacyl-CoA dehydrogenase / enoyl-CoA hydratase / 3-hydroxybutyryl-CoA epimerase / enoyl-CoA isomerase: Entcl_4192.
20) 3-Oxooctanoyl-CoA <=> Hexanoyl-CoA + Acetyl-CoA. Hexanoyl-CoA + Acetyl-CoA <=> CoA + 3-Oxooctanoyl-CoA (R04747, EC 2.3.1.16). Catalysed by acetyl-CoA acyltransferase: Entcl_1391, Entcl_4193.
21) Hexanoyl-CoA => trans-Hex-2-enoyl-CoA. Hexanoyl-CoA + FAD <=> trans-Hex-2-enoyl-CoA + FADH2 (R04751, EC 1.3.99.-). Catalysed by acyl-CoA dehydrogenase: Entcl_3493.
22) trans-Hex-2-enoyl-CoA <=> (S)-Hydroxyhexanoyl-CoA. (S)-Hydroxyhexanoyl-CoA <=> trans-Hex-2-enoyl-CoA + H2O (R04749, EC 4.2.1.17). Catalysed by enoyl-CoA hydratase: Entcl_2417; 3-hydroxyacyl-CoA dehydrogenase / enoyl-CoA hydratase / 3-hydroxybutyryl-CoA epimerase: Entcl_1392; 3-hydroxyacyl-CoA dehydrogenase / enoyl-CoA hydratase / 3-hydroxybutyryl-CoA epimerase / enoyl-CoA isomerase: Entcl_4192.
23) (S)-Hydroxyhexanoyl-CoA <=> 3-Oxohexanoyl-CoA. (S)-Hydroxyhexanoyl-CoA + NAD+ <=> 3-Oxohexanoyl-CoA + NADH + H+ (R04748, EC 1.1.1.35). Catalysed by 3-hydroxyacyl-CoA dehydrogenase / enoyl-CoA hydratase / 3-hydroxybutyryl-CoA epimerase: Entcl_1392; 3-hydroxyacyl-CoA dehydrogenase / enoyl-CoA hydratase / 3-hydroxybutyryl-CoA epimerase / enoyl-CoA isomerase: Entcl_4192.
24) 3-Oxohexanoyl-CoA <=> Butanoyl-CoA + Acetyl-CoA. Acetyl-CoA + Butanoyl-CoA <=> CoA + 3-Oxohexanoyl-CoA (R01177, EC 2.3.1.16, 2.3.1.9). Catalysed by acetyl-CoA C-acetyltransferase: Entcl_0883, Entcl_1493; acetyl-CoA acyltransferase: Entcl_1391, Entcl_4193.
25) Butanoyl-CoA <=> Crotonoyl-CoA. Butanoyl-CoA + FAD <=> FADH2 + Crotonoyl-CoA (R01175, EC 1.3.99.-). Catalysed by acyl-CoA dehydrogenase: Entcl_3493.
26) Crotonoyl-CoA <=> (S)-3-Hydroxybutanoyl-CoA. (S)-3-Hydroxybutanoyl-CoA <=> Crotonoyl-CoA + H2O (R03026, EC 4.2.1.17). Catalysed by enoyl-CoA hydratase: Entcl_2417; 3-hydroxyacyl-CoA dehydrogenase / enoyl-CoA hydratase / 3-hydroxybutyryl-CoA epimerase: Entcl_1392; 3-hydroxyacyl-CoA dehydrogenase / enoyl-CoA hydratase / 3-hydroxybutyryl-CoA epimerase / enoyl-CoA isomerase: Entcl_4192.
27) (S)-3-Hydroxybutanoyl-CoA <=> Acetoacetyl-CoA. (S)-3-Hydroxybutanoyl-CoA + NAD+ <=> Acetoacetyl-CoA + NADH + H+ (R01975, EC 1.1.1.35). Catalysed by 3-hydroxyacyl-CoA dehydrogenase / enoyl-CoA hydratase / 3-hydroxybutyryl-CoA epimerase: Entcl_1392; 3-hydroxyacyl-CoA dehydrogenase / enoyl-CoA hydratase / 3-hydroxybutyryl-CoA epimerase / enoyl-CoA isomerase: Entcl_4192.
28) Acetoacetyl-CoA <=> Acetyl-CoA. 2 Acetyl-CoA <=> CoA + Acetoacetyl-CoA (R00238, EC 2.3.1.16, 2.3.1.9). Catalysed by acetyl-CoA C-acetyltransferase: Entcl_0883, Entcl_1493; acetyl-CoA acyltransferase: Entcl_1391, Entcl_4193.

[Fatty acid biosynthesis, initiation (module M00082, complete in this genome)]
1) Acetyl-CoA => Malonyl-CoA. ATP + Acetyl-CoA + HCO3- <=> ADP + Orthophosphate + Malonyl-CoA (R00742, EC 6.4.1.2). Catalysed by acetyl-CoA carboxylase, biotin carboxylase subunit: Entcl_0450; acetyl-CoA carboxylase carboxyl transferase subunit alpha: Entcl_3552; acetyl-CoA carboxylase carboxyl transferase subunit beta: Entcl_1409; acetyl-CoA carboxylase biotin carboxyl carrier protein: Entcl_0451.
2) Malonyl-CoA => Malonyl-[acyl-carrier protein]. Malonyl-CoA + Acyl-carrier protein <=> CoA + Malonyl-[acyl-carrier protein] (R01626, EC 2.3.1.39). Catalysed by [acyl-carrier-protein] S-malonyltransferase: Entcl_2701.
3) From the substrate of step 1: Acetyl-CoA => Acetyl-[acyl-carrier protein]. Reaction R01624. No gene is listed for this step.
4) Acetyl-[acyl-carrier protein] + Malonyl-[acyl-carrier protein] => Acetoacetyl-[acp]. Reaction R04355 (Entcl_0258, Entcl_1402, Entcl_0255, Entcl_2698), as in step 1 of module M00083.
- Alternative to steps 3-4: Acetyl-CoA + Malonyl-[acyl-carrier protein] => Acetoacetyl-[acp]. Acetyl-CoA + Malonyl-[acyl-carrier protein] <=> Acetoacetyl-[acp] + CoA + CO2 (R10707, EC 2.3.1.180). Catalysed by 3-oxoacyl-[acyl-carrier-protein] synthase III: Entcl_2702.

[Further reactions]
- Hexadecanoic acid => Palmitoyl-CoA. ATP + Hexadecanoic acid + CoA <=> AMP + Palmitoyl-CoA + Diphosphate (R01280, EC 6.2.1.3). Catalysed by long-chain-fatty-acid---CoA ligase: Entcl_1987.
- Hexadecanoyl-[acp] => 3-Oxostearoyl-[acp]. Hexadecanoyl-[acp] + Malonyl-[acyl-carrier protein] <=> 3-Oxostearoyl-[acp] + Acyl-carrier protein + CO2 (R07762, EC 2.3.1.179, 2.3.1.41). Catalysed by 3-oxoacyl-[acyl-carrier-protein] synthase I: Entcl_0258, Entcl_1402; 3-oxoacyl-[acyl-carrier-protein] synthase II: Entcl_0255, Entcl_2698.
- 3-Oxostearoyl-[acp] => (3R)-3-Hydroxyoctadecanoyl-[acyl-carrier protein]. 3-Oxostearoyl-[acp] + NADPH + H+ <=> (3R)-3-Hydroxyoctadecanoyl-[acyl-carrier protein] + NADP+ (R07763, EC 1.1.1.100). Catalysed by 3-oxoacyl-[acyl-carrier protein] reductase: Entcl_0256, Entcl_0658, Entcl_2700, Entcl_3468.
- (3R)-3-Hydroxyoctadecanoyl-[acyl-carrier protein] => (2E)-Octadecenoyl-[acp]. (3R)-3-Hydroxyoctadecanoyl-[acyl-carrier protein] <=> (2E)-Octadecenoyl-[acp] + H2O (R07764, EC 2.3.1.-, 4.2.1.-). Catalysed by 3-hydroxyacyl-[acyl-carrier-protein] dehydratase: Entcl_2818, Entcl_3557.
- (2E)-Octadecenoyl-[acp] => Octadecanoyl-[acyl-carrier protein]. (2E)-Octadecenoyl-[acp] + NADH + H+ <=> Octadecanoyl-[acyl-carrier protein] + NAD+ (R07765, EC 1.3.1.9). Catalysed by enoyl-[acyl-carrier protein] reductase I: Entcl_2497.

[Modules complete in this genome]
- beta-Oxidation, acyl-CoA synthesis (M00086)
- Fatty acid biosynthesis, initiation (M00082)
- Fatty acid biosynthesis, elongation (M00083)
- beta-Oxidation (M00087)
